725.21 (emmamglass/Bacterial_Pathogens_GENRE_Database): Riboflavin metabolism
Organism: Haemophilus influenzae biotype aegyptius
10 reactions and 10 genes.
The model file names no subsystems; reactions are grouped by the subsystem or pathway that their identifiers have in BiGG, VMH, KEGG or MetaCyc, so a group may be only a fragment of its pathway.
Identifiers like fpd:CTM68_09610 are KEGG genes, often of other species, which seem to stand in for this genome's matching genes.

- 5-Amino-6--5-phosphoribitylaminouracil + H2O -> 4--1-D-Ribitylamino-5-aminouracil + Phosphate in the cytosol. 5-amino-6-(5-phosphoribitylamino)uracil phosphatase (EC 3.1.3.-, 3.1.3.104), encoded by fpd:CTM68_09610 or tab:CIG75_05160.
- 3-4-dihydroxy-2-butanone4-phosphate + 4--1-D-Ribitylamino-5-aminouracil -> 6-7-Dimethyl-8--1-D-ribityllumazine + 2 H2O + Phosphate + H+ in the cytosol. 5-amino-6-(D-ribitylamino)uracil butanedionetransferase (EC 2.5.1.78), encoded by hif:HIBPF_08480.
- H+ + 2 6-7-Dimethyl-8--1-D-ribityllumazine -> Riboflavin + 4--1-D-Ribitylamino-5-aminouracil in the cytosol. 6,7-Dimethyl-8-(1-D-ribityl)lumazine:6,7-dimethyl-8-(1-D-ribityl) (EC 2.5.1.9), encoded by hif:HIBPF_10140.
- Riboflavin + ATP <-> ADP + FMN in the cytosol. ATP:riboflavin 5'-phosphotransferase (EC 2.7.1.26), encoded by hit:NTHI1136 or sbr:SY1_23010.
- ATP + FMN -> FAD + PPi in the cytosol. ATP:FMN adenylyltransferase (EC 2.7.7.2), encoded by hit:NTHI1136 or sbr:SY1_23010.
- H2O + FMN -> Phosphate + H+ + Riboflavin in the cytosol. Fmn Hydrolase (EC 3.1.3.-, 3.1.3.102, 3.1.3.2), encoded by hip:CGSHiEE_00520.
- NADP + 5-Amino-6--5-phosphoribitylaminouracil <-> NADPH + H+ + 5-Amino-6--5-phosphoribosylaminouracil in the cytosol. 5-Amino-6-(5-Phosphoribitylamino)Uracil:Nadp+ 1'-Oxidoreductase (EC 1.1.1.193), encoded by hif:HIBPF_13590.
- D-Ribulose5-phosphate -> Formate + H+ + 3-4-dihydroxy-2-butanone4-phosphate in the cytosol. 3,4-Dihydroxy-2-butanone 4-phosphate synthase (EC 4.1.99.12), encoded by hif:HIBPF_15470.
- 3 H2O + GTP -> PPi + Formate + 3 H+ + 2,5-Diamino-6-(5'-phosphoribosylamino)-4-pyrimidineone in the cytosol. GTP 7,8-8,9-dihydrolase (diphosphate-forming) (EC 3.5.4.25), encoded by hin:HI0212.
- 2,5-Diamino-6-(5'-phosphoribosylamino)-4-pyrimidineone + H2O + H+ -> 5-Amino-6--5-phosphoribosylaminouracil + NH3 in the cytosol. 2,5-Diamino-6-hydroxy-4-(5-phosphoribosylamino)-pyrimidine 2-aminohydrolase (EC 3.5.4.26), encoded by hif:HIBPF_13590.

Genes: fpd:CTM68_09610, tab:CIG75_05160, hif:HIBPF_13590, hit:NTHI1136, sbr:SY1_23010, hif:HIBPF_08480, hif:HIBPF_15470, hin:HI0212, hif:HIBPF_10140, hip:CGSHiEE_00520